Serinicoccus-marinus (paromita98/RECONSTRUCTION-OF-GENOME-SCALE-METABOLIC-MODEL): palmitate biosynthesis I (type I fatty acid synthase)
Organism: Serinicoccus marinus
40 reactions and 7 genes.

reaction | equation | compartment | EC | gene rule | PMID
Butyryl-[acyl-carrier protein]:malonyl-CoA C-acyltransferase(decarboxylating, oxoacyl- and enoyl-reducing) | H+ + NADH + But-2-enoyl-[acyl-carrier protein] => NAD + Butyryl-ACP | cytosol | 2.3.1.86 | NZ_CP043808_1_105929_107392 or NZ_CP043808_1_2447651_2446158 or NZ_CP043808_1_2898761_2900296 | -
butyryl-[acyl-carrier protein]:malonyl-[acyl-carrier-protein] C-acyltransferase (decarboxylating) | H+ + Butyryl-ACP + Malonyl-acyl-carrierprotein- => CO2 + 3-Oxohexanoyl-[acp] + ACP | cytosol | 2.3.1.180 | NZ_CP043808_1_105929_107392 or NZ_CP043808_1_1947815_1948801 or NZ_CP043808_1_1949276_1950505 or NZ_CP043808_1_2447651_2446158 or NZ_CP043808_1_2898761_2900296 | -
(3R)-3-Hydroxyhexanoyl-[acyl-carrier-protein]:NADP+ oxidoreductase | NADP + D-3-Hydroxyhexanoyl-[acp] <=> H+ + NADPH + 3-Oxohexanoyl-[acp] | cytosol | 2.3.1.86 | NZ_CP043808_1_105929_107392 or NZ_CP043808_1_1749293_1748589 or NZ_CP043808_1_2447651_2446158 or NZ_CP043808_1_2898761_2900296 | -
acetyl-CoA:[acyl-carrier-protein] S-acetyltransferase | Acetyl-CoA + ACP <=> CoA + Acetyl-ACP | cytosol | 2.3.1.180 | NZ_CP043808_1_105929_107392 or NZ_CP043808_1_2447651_2446158 or NZ_CP043808_1_2898761_2900296 | -
Acyl-[acyl-carrier-protein]:malonyl-[acyl-carrier-protein] C-acyltransferase (decarboxylating) | H+ + Malonyl-acyl-carrierprotein- + Acetyl-ACP => CO2 + Acetoacetyl-ACP + ACP | cytosol | 2.3.1.180 | NZ_CP043808_1_105929_107392 or NZ_CP043808_1_1947815_1948801 or NZ_CP043808_1_1949276_1950505 or NZ_CP043808_1_2447651_2446158 or NZ_CP043808_1_2898761_2900296 | -
(3R)-3-Hydroxybutanoyl-[acyl-carrier protein]:NADP+ oxidoreductase | NADP + (R)-3-Hydroxybutanoyl-[acyl-carrier protein] <=> H+ + NADPH + Acetoacetyl-ACP | cytosol | 2.3.1.86 | NZ_CP043808_1_105929_107392 or NZ_CP043808_1_1749293_1748589 or NZ_CP043808_1_2447651_2446158 or NZ_CP043808_1_2898761_2900296 | -
Malonyl-CoA:[acyl-carrier-protein] S-malonyltransferase | Malonyl-CoA + ACP => CoA + Malonyl-acyl-carrierprotein- | cytosol | 2.3.1.86 | NZ_CP043808_1_105929_107392 or NZ_CP043808_1_2447651_2446158 or NZ_CP043808_1_2898761_2900296 | -
Octanoyl-[acyl-carrier protein]:malonyl-[acyl-carrier-protein] C-acyltransferase (decarboxylating) | H+ + Octanoyl-ACP + Malonyl-acyl-carrierprotein- => CO2 + 3-oxodecanoyl-acp + ACP | cytosol | 2.3.1.180 | NZ_CP043808_1_105929_107392 or NZ_CP043808_1_1947815_1948801 or NZ_CP043808_1_1949276_1950505 or NZ_CP043808_1_2447651_2446158 or NZ_CP043808_1_2898761_2900296 | -
(3R)-3-Hydroxydecanoyl-[acyl-carrier-protein]:NADP+ oxidoreductase | H+ + NADPH + 3-oxodecanoyl-acp => NADP + (R)-3-Hydroxydecanoyl-[acyl-carrier protein] | cytosol | 2.3.1.86 | NZ_CP043808_1_105929_107392 or NZ_CP043808_1_1749293_1748589 or NZ_CP043808_1_2447651_2446158 or NZ_CP043808_1_2898761_2900296 | -
(3R)-3-Hydroxybutanoyl-[acyl-carrier-protein] hydro-lyase | (R)-3-Hydroxydecanoyl-[acyl-carrier protein] <=> H2O + (2E)-Decenoyl-[acp] | cytosol | 2.3.1.86 | NZ_CP043808_1_105929_107392 or NZ_CP043808_1_2447651_2446158 or NZ_CP043808_1_2898761_2900296 | -
Decanoyl-[acyl-carrier protein]:malonyl-CoA C-acyltransferase(decarboxylating, oxoacyl- and enoyl-reducing) | H+ + NADH + (2E)-Decenoyl-[acp] => NAD + Decanoyl-ACP | cytosol | 2.3.1.86 | NZ_CP043808_1_105929_107392 or NZ_CP043808_1_2447651_2446158 or NZ_CP043808_1_2898761_2900296 | -
Decanoyl-[acyl-carrier protein]:malonyl-[acyl-carrier-protein] C-acyltransferase (decarboxylating) | H+ + Decanoyl-ACP + Malonyl-acyl-carrierprotein- => CO2 + 3-oxododecanoyl-acp + ACP | cytosol | 2.3.1.180 | NZ_CP043808_1_105929_107392 or NZ_CP043808_1_1947815_1948801 or NZ_CP043808_1_1949276_1950505 or NZ_CP043808_1_2447651_2446158 or NZ_CP043808_1_2898761_2900296 | -
(3R)-3-Hydroxydodecanoyl-[acyl-carrier-protein]:NADP+ oxidoreductase | NADP + D-3-Hydroxydodecanoyl-[acp] <=> H+ + NADPH + 3-oxododecanoyl-acp | cytosol | 2.3.1.86 | NZ_CP043808_1_105929_107392 or NZ_CP043808_1_1749293_1748589 or NZ_CP043808_1_2447651_2446158 or NZ_CP043808_1_2898761_2900296 | -
fatty-acyl-ACP hydrolase | H2O + Decanoyl-ACP => H+ + ACP + Decanoate | cytosol | 3.1.2.14 | - | -
Decanoyl-[acyl-carrier protein]:malonyl-CoA C-acyltransferase(decarboxylating, oxoacyl- and enoyl-reducing and thioester-hydrolysing) | H+ + NADPH + (2E)-Decenoyl-[acp] => NADP + Decanoyl-ACP | cytosol | 2.3.1.86, 2.3.1.85 | NZ_CP043808_1_105929_107392 or NZ_CP043808_1_2447651_2446158 or NZ_CP043808_1_2898761_2900296 | -
Tetradecanoyl-[acyl-carrier protein]:malonyl-[acyl-carrier-protein] C-acyltransferase (decarboxylating) | H+ + Myristoyl-ACP + Malonyl-acyl-carrierprotein- => CO2 + 3-oxohexadecanoyl-acp + ACP | cytosol | 2.3.1.180 | NZ_CP043808_1_105929_107392 or NZ_CP043808_1_1947815_1948801 or NZ_CP043808_1_1949276_1950505 or NZ_CP043808_1_2447651_2446158 or NZ_CP043808_1_2898761_2900296 | -
(3R)-3-Hydroxypalmitoyl-[acyl-carrier-protein]:NADP+ oxidoreductase | NADP + R-3-hydroxypalmitoyl-acyl-carrierprotein- <=> H+ + NADPH + 3-oxohexadecanoyl-acp | cytosol | 2.3.1.86 | NZ_CP043808_1_105929_107392 or NZ_CP043808_1_1749293_1748589 or NZ_CP043808_1_2447651_2446158 or NZ_CP043808_1_2898761_2900296 | -
dodecanoyl-[acyl-carrier-protein]:malonyl-[acyl-carrier-protein] C-acyltransferase (decarboxylating) | H+ + Dodecanoyl-ACP + Malonyl-acyl-carrierprotein- => CO2 + 3-oxotetradecanoyl-acp + ACP | cytosol | 2.3.1.180 | NZ_CP043808_1_105929_107392 or NZ_CP043808_1_1947815_1948801 or NZ_CP043808_1_1949276_1950505 or NZ_CP043808_1_2447651_2446158 or NZ_CP043808_1_2898761_2900296 | -
(3R)-3-Hydroxytetradecanoyl-[acyl-carrier-protein]:NADP+ oxidoreductase | NADP + HMA <=> H+ + NADPH + 3-oxotetradecanoyl-acp | cytosol | 2.3.1.86 | NZ_CP043808_1_105929_107392 or NZ_CP043808_1_1749293_1748589 or NZ_CP043808_1_2447651_2446158 or NZ_CP043808_1_2898761_2900296 | -
hexanoyl-[acyl-carrier protein]:malonyl-[acyl-carrier-protein] C-acyltransferase (decarboxylating) | H+ + Hexanoyl-ACP + Malonyl-acyl-carrierprotein- => CO2 + 3-oxooctanoyl-acp + ACP | cytosol | 2.3.1.180 | NZ_CP043808_1_105929_107392 or NZ_CP043808_1_1947815_1948801 or NZ_CP043808_1_1949276_1950505 or NZ_CP043808_1_2447651_2446158 or NZ_CP043808_1_2898761_2900296 | -
(3R)-3-Hydroxyoctanoyl-[acyl-carrier-protein]:NADP+ oxidoreductase | NADP + (R)-3-Hydroxyoctanoyl-[acyl-carrier protein] <=> H+ + NADPH + 3-oxooctanoyl-acp | cytosol | 2.3.1.86 | NZ_CP043808_1_105929_107392 or NZ_CP043808_1_1749293_1748589 or NZ_CP043808_1_2447651_2446158 or NZ_CP043808_1_2898761_2900296 | -
Dodecanoyl-[acyl-carrier protein]:malonyl-CoA C-acyltransferase(decarboxylating, oxoacyl- and enoyl-reducing) | H+ + NADH + (2E)-Dodecenoyl-[acp] => NAD + Dodecanoyl-ACP | cytosol | 2.3.1.86 | NZ_CP043808_1_105929_107392 or NZ_CP043808_1_2447651_2446158 or NZ_CP043808_1_2898761_2900296 | -
Dodecanoyl-[acyl-carrier-protein] hydrolase | H2O + Dodecanoyl-ACP => H+ + ACP + ddca | cytosol | 3.1.2.21 | NZ_CP043808_1_206211_204019 | -
(3R)-3-Hydroxybutanoyl-[acyl-carrier-protein] hydro-lyase | D-3-Hydroxyhexanoyl-[acp] <=> H2O + (2E)-Hexenoyl-[acp] | cytosol | 2.3.1.86 | NZ_CP043808_1_105929_107392 or NZ_CP043808_1_2447651_2446158 or NZ_CP043808_1_2898761_2900296 | -
Hexanoyl-[acyl-carrier protein]:malonyl-CoA C-acyltransferase(decarboxylating, oxoacyl- and enoyl-reducing) | H+ + NADH + (2E)-Hexenoyl-[acp] => NAD + Hexanoyl-ACP | cytosol | 2.3.1.86 | NZ_CP043808_1_105929_107392 or NZ_CP043808_1_2447651_2446158 or NZ_CP043808_1_2898761_2900296 | -
Hexanoyl-[acyl-carrier protein]:oxoacyl- and enoyl-reducing and thioester-hydrolysing) | H+ + NADPH + (2E)-Hexenoyl-[acp] => NADP + Hexanoyl-ACP | cytosol | 2.3.1.86, 2.3.1.85 | NZ_CP043808_1_105929_107392 or NZ_CP043808_1_2447651_2446158 or NZ_CP043808_1_2898761_2900296 | -
(3R)-3-Hydroxypalmitoyl-[acyl-carrier-protein] hydro-lyase | R-3-hydroxypalmitoyl-acyl-carrierprotein- <=> H2O + (2E)-Hexadecenoyl-[acp] | cytosol | 2.3.1.86 | NZ_CP043808_1_105929_107392 or NZ_CP043808_1_2447651_2446158 or NZ_CP043808_1_2898761_2900296 | -
Hexadecanoyl-[acyl-carrier protein]:malonyl-CoA C-acyltransferase(decarboxylating, oxoacyl- and enoyl-reducing) | H+ + NADH + (2E)-Hexadecenoyl-[acp] => NAD + hexadecanoyl-acp | cytosol | 2.3.1.86 | NZ_CP043808_1_105929_107392 or NZ_CP043808_1_2447651_2446158 or NZ_CP043808_1_2898761_2900296 | -
Hexadecanoyl-[acyl-carrier protein:malonyl-CoA C-acyltransferase(decarboxylating, oxoacyl- and enoyl-reducing and thioester-hydrolysing) | H+ + NADPH + (2E)-Hexadecenoyl-[acp] => NADP + hexadecanoyl-acp | cytosol | 2.3.1.86, 2.3.1.85 | NZ_CP043808_1_105929_107392 or NZ_CP043808_1_2447651_2446158 or NZ_CP043808_1_2898761_2900296 | -
(3R)-3-Hydroxybutanoyl-[acyl-carrier-protein] hydro-lyase | (R)-3-Hydroxyoctanoyl-[acyl-carrier protein] => H2O + (2E)-Octenoyl-[acp] | cytosol | 2.3.1.86 | NZ_CP043808_1_105929_107392 or NZ_CP043808_1_2447651_2446158 or NZ_CP043808_1_2898761_2900296 | -
Octanoyl-[acyl-carrier protein]:malonyl-CoA C-acyltransferase(decarboxylating, oxoacyl- and enoyl-reducing) | H+ + NADH + (2E)-Octenoyl-[acp] => NAD + Octanoyl-ACP | cytosol | 2.3.1.86 | NZ_CP043808_1_105929_107392 or NZ_CP043808_1_2447651_2446158 or NZ_CP043808_1_2898761_2900296 | -
fatty-acyl-ACP hydrolase | H2O + Octanoyl-ACP => H+ + ACP + octanoate | cytosol | 3.1.2.14 | - | -
Octanoyl-[acyl-carrier protein]:malonyl-CoA C-acyltransferase(decarboxylating, oxoacyl- and enoyl-reducing and thioester-hydrolysing) | H+ + NADPH + (2E)-Octenoyl-[acp] => NADP + Octanoyl-ACP | cytosol | 2.3.1.86, 2.3.1.85 | NZ_CP043808_1_105929_107392 or NZ_CP043808_1_2447651_2446158 or NZ_CP043808_1_2898761_2900296 | -
(3R)-3-Hydroxypalmitoyl-[acyl-carrier-protein] hydro-lyase | HMA <=> H2O + (2E)-Tetradecenoyl-[acp] | cytosol | 2.3.1.86 | NZ_CP043808_1_105929_107392 or NZ_CP043808_1_2447651_2446158 or NZ_CP043808_1_2898761_2900296 | -
Tetradecanoyl-[acyl-carrier protein]:malonyl-CoA C-acyltransferase(decarboxylating, oxoacyl- and enoyl-reducing) | H+ + NADH + (2E)-Tetradecenoyl-[acp] => NAD + Myristoyl-ACP | cytosol | 2.3.1.86 | NZ_CP043808_1_105929_107392 or NZ_CP043808_1_2447651_2446158 or NZ_CP043808_1_2898761_2900296 | -
fatty-acyl-ACP hydrolase | H2O + Myristoyl-ACP => H+ + ACP + Myristic acid | cytosol | 3.1.2.14 | - | -
Tetradecanoyl-[acyl-carrier protein]:malonyl-CoA C-acyltransferase(decarboxylating, oxoacyl- and enoyl-reducing and thioester-hydrolysing) | H+ + NADPH + (2E)-Tetradecenoyl-[acp] => NADP + Myristoyl-ACP | cytosol | 2.3.1.86, 2.3.1.85 | NZ_CP043808_1_105929_107392 or NZ_CP043808_1_2447651_2446158 or NZ_CP043808_1_2898761_2900296 | -
Dodecanoyl-[acyl-carrier protein]: malonyl-CoA C-acyltransferase(decarboxylating, oxoacyl- and enoyl-reducing and thioester-hydrolysing) | H+ + NADPH + (2E)-Dodecenoyl-[acp] => NADP + Dodecanoyl-ACP | cytosol | 2.3.1.86, 2.3.1.85 | NZ_CP043808_1_105929_107392 or NZ_CP043808_1_2447651_2446158 or NZ_CP043808_1_2898761_2900296 | -
fatty-acyl-ACP hydrolase | H2O + Octadecanoyl-ACP => H+ + ACP + ocdca | cytosol | 3.1.2.14 | - | -
RXN-9548 | H2O + Stearoyl-[acyl-carrier protein] => H+ + ACP + ocdca | cytosol | 3.1.2.14 | - | -

Genes: NZ_CP043808_1_105929_107392, NZ_CP043808_1_2447651_2446158, NZ_CP043808_1_2898761_2900296, NZ_CP043808_1_1749293_1748589, NZ_CP043808_1_1947815_1948801, NZ_CP043808_1_1949276_1950505, NZ_CP043808_1_206211_204019